A KEGG organism pathway
Organism: Cronobacter malonaticus CMCC45402 (Prokaryotes > Bacteria > Enterobacteria > Cronobacter)
The steps and any description are KEGG's general ones. This genome's genes are matched to them by orthology.

Reactions:
* Propenoyl-CoA <=> 3-Hydroxypropionyl-CoA. 3-Hydroxypropionyl-CoA <=> Propenoyl-CoA + H2O (R03045, EC 4.2.1.17). Catalysed by 3-hydroxyacyl-CoA dehydrogenase / enoyl-CoA hydratase / 3-hydroxybutyryl-CoA epimerase: P262_01738; 3-hydroxyacyl-CoA dehydrogenase / enoyl-CoA hydratase / 3-hydroxybutyryl-CoA epimerase / enoyl-CoA isomerase: P262_05426.
* beta-Alanine <=> 3-Oxopropanoate. beta-Alanine + 2-Oxoglutarate <=> 3-Oxopropanoate + L-Glutamate (R00908, EC 2.6.1.19). Catalysed by 4-aminobutyrate aminotransferase: P262_00326; 4-aminobutyrate aminotransferase / (S)-3-amino-2-methylpropionate transaminase / 5-aminovalerate transaminase: P262_02097.
* beta-Alanine => Pantothenate. ATP + (R)-Pantoate + beta-Alanine <=> AMP + Diphosphate + Pantothenate (R02473, EC 6.3.2.1). Catalysed by pantoate--beta-alanine ligase: P262_04718.
* L-Aspartate => beta-Alanine. L-Aspartate <=> beta-Alanine + CO2 (R00489, EC 4.1.1.11). Catalysed by aspartate 1-decarboxylase: P262_04719.
* Spermidine => 1,3-Diaminopropane + 4-Aminobutyraldehyde. Spermidine + Oxygen + H2O <=> 1,3-Diaminopropane + 4-Aminobutyraldehyde + Hydrogen peroxide (R01914, EC 1.5.99.6). Catalysed by spermidine dehydrogenase: P262_03032.
* 4-Aminobutyraldehyde => 4-Aminobutanoate. 4-Aminobutyraldehyde + NAD+ + H2O <=> 4-Aminobutanoate + NADH + H+ (R02549, EC 1.2.1.19). Catalysed by aminobutyraldehyde dehydrogenase: P262_03040.

Compounds on the reference map, across all species:
Acetyl-CoA; L-Aspartate; Malonyl-CoA; beta-Alanine; Propanoyl-CoA; Uracil; L-Histidine; 3-Oxopropanoate; Spermidine; 4-Aminobutanoate; Malonate; Carnosine; 5,6-Dihydrouracil; 4-Aminobutyraldehyde; Spermine; Propynoate; Pantothenate; Propenoyl-CoA; 1,3-Diaminopropane; 3-Hydroxypropanoate; N-Acetyl-beta-alanine; beta-Alanyl-N(pi)-methyl-L-histidine; beta-Alanyl-CoA; 3-Ureidopropionate; D-4'-Phosphopantothenate; Quinolinate; beta-Alanyl-L-arginine; beta-Alanyl-L-lysine; 3-Aminopropanal; 3-Hydroxypropionyl-CoA; beta-Nitropropanoate; 3-Aminopropiononitrile

This pathway is beta-Alanine metabolism - Cronobacter malonaticus CMCC45402.
KEGG pathway csi00410
Class: Metabolism > Metabolism of other amino acids

Related pathways:
* Fatty acid biosynthesis; Pyrimidine metabolism; Alanine, aspartate and glutamate metabolism; Arginine and proline metabolism; Cyanoamino acid metabolism; Propanoate metabolism; Pantothenate and CoA biosynthesis
